Glycerophospholipid metabolism in Salmonella enterica subsp enterica serovar Enteritidis str CDC 2010K 0968 (part 1 of 2)
Subsystem of AGORA2 Salmonella enterica subsp enterica serovar Enteritidis str CDC 2010K 0968, a genome-scale metabolic model of Salmonella enterica subsp enterica serovar Enteritidis str CDC 2010K 0968, version 2.01. It holds 189 reactions and 26 genes.

reaction | equation | compartment | EC | gene rule | PMID
AIHPDCOATA: 14-methyl-hexa-decanoyl-ACP[acyl-carrier-protein] transferase | 14-methyl-hexa-decanoyl-ACP + CoA <=> acyl carrier protein + fa12coa,Anteiso-C17:0 CoA Anteisoheptadecanoyl-CoA | cytosol | 2.3.1.180 | SEEE0968_RS10965 | -
2MBCOATA: 2-methylbutanoyl-CoA[acyl-carrier-protein] transferase | 2-methylbutanoyl-CoA(4-) + acyl carrier protein <=> 2-methylbutanoyl-ACP,2-methylbutyryl-ACP + CoA | cytosol | 2.3.1.180 | SEEE0968_RS10965 | -
AIPDCOATA: 12-methyl-tetra-decanoyl-ACP[acyl-carrier-protein] transferase | 12-methyl-tetra-decanoyl-ACP + CoA <=> acyl carrier protein + fa4coa,Anteiso-C15:0 CoA Anteisopentadecanoyl-CoA | cytosol | 2.3.1.180 | SEEE0968_RS10965 | -
IBCOATA: 2-methylpropionyl-CoA[acyl-carrier-protein] transferase | acyl carrier protein + isobutyryl-CoA(4-) <=> 2-methylpropionyl-ACP,isobutyryl-ACP + CoA | cytosol | 2.3.1.180 | SEEE0968_RS10965 | -
IHDCOATA: 14-methyl-pentadecanoyl-ACP[acyl-carrier-protein] transferase | 14-methyl-pentadecanoyl-ACP + CoA <=> acyl carrier protein + fa6coa,Iso-C16:0 CoA Isohexadecanoyl-CoA | cytosol | 2.3.1.180 | SEEE0968_RS10965 | -
IHPDCOATA: 15-methyl-hexa-decanoyl-ACP[acyl-carrier-protein] transferase | 15-methyl-hexa-decanoyl-ACP + CoA <=> acyl carrier protein + fa11coa, Iso-C17:0 CoA Isoheptadecanoyl-CoA | cytosol | 2.3.1.180 | SEEE0968_RS10965 | -
IPDCOATA: 13-methyl-tetra-decanoyl-ACP[acyl-carrier-protein] transferase | 13-methyl-tetra-decanoyl-ACP + CoA <=> acyl carrier protein + fa3coa,Iso-C15:0 CoA Isopentadecanoyl-CoA | cytosol | 2.3.1.180 | SEEE0968_RS10965 | -
ITDCOATA: 12-methyl-tridecanoyl-ACP[acyl-carrier-protein] transferase | 12-methyl-tridecanoyl-ACP + CoA <=> acyl carrier protein + fa1coa,Iso-C14:0 CoA Isotetradecanoyl-CoA | cytosol | 2.3.1.180 | SEEE0968_RS10965 | -
IVCOATA: 3-methylbutanoyl-CoA[acyl-carrier-protein] transferase | acyl carrier protein + Isovaleryl-CoA <=> 3-methylbutanoyl-ACP,isovaleryl-ACP + CoA | cytosol | 2.3.1.180 | SEEE0968_RS10965 | -
PMTCOATA: hexadecanoyl-ACP[acyl-carrier-protein] transferase | CoA + Palmitoyl-ACP (n-C16:0ACP) <=> acyl carrier protein + Palmitoyl-CoA (n-C16:0CoA) | cytosol | 2.3.1.180 | SEEE0968_RS10965 | -
STCOATA: stearyl-ACP[acyl-carrier-protein] transferase | CoA + Octadecanoyl-ACP (n-C18:0ACP) <=> acyl carrier protein + Stearoyl-CoA (n-C18:0CoA) | cytosol | 2.3.1.180 | SEEE0968_RS10965 | -
TDCOATA: tetradecanoyl-ACP[acyl-carrier-protein] transferase | CoA + Myristoyl-ACP (n-C14:0ACP) <=> acyl carrier protein + Tetradecanoyl-CoA (n-C14:0CoA) | cytosol | 2.3.1.180 | SEEE0968_RS10965 | -
ACOAAGPAT140: myristoyl-1-acylglycerol-3-phosphate O-acyltransferase | 1-tetradecanoyl-sn-glycerol 3-phosphate + Tetradecanoyl-CoA (n-C14:0CoA) => CoA + 1,2-ditetradecanoyl-sn-glycerol 3-phosphate | cytosol | 2.3.1.51 | SEEE0968_RS04970 | -
DASYN140: CDP-diacylglycerol synthetase (n-C14:0) | CTP + H+ + 1,2-ditetradecanoyl-sn-glycerol 3-phosphate => CDP-1,2-ditetradecanoylglycerol + Diphosphate | cytosol | 2.7.7.41 | SEEE0968_RS19465 | -
CDAPPA140: CDP-Diacylglycerol pyrophostatase (n-C14:0) | CDP-1,2-ditetradecanoylglycerol + H2O => CMP + 2 H+ + 1,2-ditetradecanoyl-sn-glycerol 3-phosphate | cytosol | 3.6.1.26 | SEEE0968_RS00580 | -
PGSA140: Phosphatidylglycerol synthase (n-C14:0) | CDP-1,2-ditetradecanoylglycerol + Glycerol 3-phosphate => CMP + H+ + Phosphatidylglycerophosphate (ditetradecanoyl, n-C14:0) | cytosol | 2.7.8.5 | SEEE0968_RS15105 | -
PGPP140: phosphatidylglycerol phosphate phosphatase (n-C14:0) | H2O + Phosphatidylglycerophosphate (ditetradecanoyl, n-C14:0) => Phosphatidylglycerol (ditetradecanoyl, n-C14:0) + phosphate | cytosol | 3.1.3.27 | SEEE0968_RS18550 or SEEE0968_RS13755 | -
CLPNS140: myristoyl-cardiolipin synthase | 2 Phosphatidylglycerol (ditetradecanoyl, n-C14:0) <=> cardiolipin (tetratetradecanoyl, n-C14:0) + Glycerol | cytosol | 2.7.8.- | SEEE0968_RS16690 or SEEE0968_RS13900 | -
CLPNS160: palmitoyl-cardiolipin synthase | 2 Phosphatidylglycerol (dihexadecanoyl, n-C16:0) <=> cardiolipin (tetrahexadecanoyl, n-C16:0) + Glycerol | cytosol | 2.7.8.- | SEEE0968_RS16690 or SEEE0968_RS13900 | -
CLPNS180: stearoyl-cardiolipin synthase | 2 Phosphatidylglycerol (dioctadecanoyl, n-C18:0) <=> cardiolipin (tetraoctadecanoyl, n-C18:0) + Glycerol | cytosol | 2.7.8.- | SEEE0968_RS13900 or SEEE0968_RS16690 | -
CLPNSAI15: anteisopentadecanoyl-cardiolipin synthase | 2 Phosphatidylglycerol (12-methyl-tetradecanoyl, anteiso-C15) <=> cardiolipin (12-methyl-tetradecanoyl, anteiso-C15) + Glycerol | cytosol | 2.7.8.- | SEEE0968_RS13900 or SEEE0968_RS16690 | -
CLPNSAI17: anteisoheptadecanoyl-cardiolipin synthase | 2 Phosphatidylglycerol (14-methyl-hexadecanoyl, anteiso-C17) <=> cardiolipin (14-methyl-hexadecanoyl, anteiso-C17) + Glycerol | cytosol | 2.7.8.- | SEEE0968_RS16690 or SEEE0968_RS13900 | -
CLPNSI14: isotetradecanoyl-cardiolipin synthase | 2 Phosphatidylglycerol (12-methyltridecanoyl, iso-C14) <=> cardiolipin (12-methyl-tridecanoyl, iso-C14) + Glycerol | cytosol | 2.7.8.- | SEEE0968_RS13900 or SEEE0968_RS16690 | -
CLPNSI15: isopentadecanoyl-cardiolipin synthase | 2 Phosphatidylglycerol (13-methyltetradecanoyl, iso-C15) <=> cardiolipin (13-methyl-tetradecanoyl, iso-C15) + Glycerol | cytosol | 2.7.8.- | SEEE0968_RS13900 or SEEE0968_RS16690 | -
CLPNSI16: isohexadecanoyl-cardiolipin synthase | 2 Phosphatidylglycerol (14-methylpentadecanoyl, iso-C16) <=> cardiolipin (14-methyl-pentadecanoyl, iso-C16) + Glycerol | cytosol | 2.7.8.- | SEEE0968_RS13900 or SEEE0968_RS16690 | -
CLPNSI17: isoheptadecanoyl-cardiolipin synthase | 2 Phosphatidylglycerol (15-methyl-hexadecanoyl, iso-C17) <=> cardiolipin (15-methyl-hexadecanoyl, iso-C17) + Glycerol | cytosol | 2.7.8.- | SEEE0968_RS13900 or SEEE0968_RS16690 | -
GLYCDx: Glycerol dehydrogenase | Glycerol + NAD+ => glycerone + H+ + NADH | cytosol | 1.1.1.6 | SEEE0968_RS17695 or SEEE0968_RS00345 or SEEE0968_RS03210 | -
GLYK: Glycerol Kinase | ATP + Glycerol => ADP + Glycerol 3-phosphate + H+ | cytosol | 2.7.1.30 | SEEE0968_RS00475 | -
G3PAT120: glycerol-3-phosphate acyltransferase (C12:0) | Dodecanoyl-ACP (n-C12:0ACP) + Glycerol 3-phosphate => 1-acyl-sn-glycerol 3-phosphate(2-) + acyl carrier protein | cytosol | 2.3.1.15 | SEEE0968_RS22415 or (SEEE0968_RS04800 and SEEE0968_RS10955) | -
AGPAT120: 1-tetradecanoyl-sn-glycerol 3-phosphate O-acyltransferase (n-C12:0) | 1-acyl-sn-glycerol 3-phosphate(2-) + Dodecanoyl-ACP (n-C12:0ACP) => acyl carrier protein + 1,2-didodecanoyl-sn-glycerol 3-phosphate | cytosol | 2.3.1.51 | SEEE0968_RS04970 | -
DASYN120: CDP-diacylglycerol synthetase (n-C12:0) | CTP + H+ + 1,2-didodecanoyl-sn-glycerol 3-phosphate => CDP-1,2-didodecanoylglycerol + Diphosphate | cytosol | 2.7.7.41 | SEEE0968_RS19465 | -
CDAPPA120: CDP-Diacylglycerol pyrophostatase (n-C12:0) | CDP-1,2-didodecanoylglycerol + H2O => CMP + 2 H+ + 1,2-didodecanoyl-sn-glycerol 3-phosphate | cytosol | 3.6.1.26 | SEEE0968_RS00580 | -
PGSA120: Phosphatidylglycerol synthase (n-C12:0) | CDP-1,2-didodecanoylglycerol + Glycerol 3-phosphate => CMP + H+ + Phosphatidylglycerophosphate (didodecanoyl, n-C12:0) | cytosol | 2.7.8.5 | SEEE0968_RS15105 | -
PGPP120: phosphatidylglycerol phosphate phosphatase (n-C14:0) | H2O + Phosphatidylglycerophosphate (didodecanoyl, n-C12:0) => Phosphatidylglycerol (didodecanoyl, n-C12:0) + phosphate | cytosol | 3.1.3.27 | SEEE0968_RS18550 or SEEE0968_RS13755 | -
PSSA120: Phosphatidylserine syntase (n-C12:0) | CDP-1,2-didodecanoylglycerol + L-serine => CMP + H+ + phosphatidylserine (didodecanoyl, n-C12:0) | cytosol | 2.7.8.8 | SEEE0968_RS07480 | -
PSD120: Phosphatidylserine decarboxylase (n-C12:0) | H+ + phosphatidylserine (didodecanoyl, n-C12:0) => CO2 + phosphatidylethanolamine (didodecanoyl, n-C12:0) | cytosol | 4.1.1.65 | SEEE0968_RS21845 | -
LPLIPAL1A120: Lysophospholipase L1 (2-acylglycerophosphotidate, n-C12:0) | 1-acyl-sn-glycerol 3-phosphate(2-) + H2O => laurate + Glycerol 3-phosphate + H+ | cytosol | 3.1.1.5 | SEEE0968_RS01110 | -
G3PAT140: glycerol-3-phosphate acyltransferase (C14:0) | Glycerol 3-phosphate + Myristoyl-ACP (n-C14:0ACP) => 1-tetradecanoyl-sn-glycerol 3-phosphate + acyl carrier protein | cytosol | 2.3.1.15 | SEEE0968_RS22415 or (SEEE0968_RS10955 and SEEE0968_RS04800) | -
AGPAT140: 1-tetradecanoyl-sn-glycerol 3-phosphate O-acyltransferase (n-C14:0) | 1-tetradecanoyl-sn-glycerol 3-phosphate + Myristoyl-ACP (n-C14:0ACP) => acyl carrier protein + 1,2-ditetradecanoyl-sn-glycerol 3-phosphate | cytosol | 2.3.1.51 | SEEE0968_RS04970 | -
LPLIPAL1A140: Lysophospholipase L1 (2-acylglycerophosphotidate, n-C14:0) | 1-tetradecanoyl-sn-glycerol 3-phosphate + H2O => Glycerol 3-phosphate + H+ + tetradecanoate (n-C14:0) | cytosol | 3.1.1.5 | SEEE0968_RS01110 | -
G3PAT141: glycerol-3-phosphate acyltransferase (C14:1) | Glycerol 3-phosphate + cis-tetradec-7-enoyl-[acyl-carrier protein] (n-C14:1) => 1-tetradec-7-enoyl-sn-glycerol 3-phosphate + acyl carrier protein | cytosol | 2.3.1.15 | SEEE0968_RS22415 or (SEEE0968_RS10955 and SEEE0968_RS04800) | -
AGPAT141: 1-tetradec-7-enoyl-sn-glycerol 3-phosphate O-acyltransferase (n-C14:1) | 1-tetradec-7-enoyl-sn-glycerol 3-phosphate + cis-tetradec-7-enoyl-[acyl-carrier protein] (n-C14:1) => acyl carrier protein + 1,2-ditetradec-7-enoyl-sn-glycerol 3-phosphate | cytosol | 2.3.1.51 | SEEE0968_RS04970 | -
DASYN141: CDP-diacylglycerol synthetase (n-C14:1) | CTP + H+ + 1,2-ditetradec-7-enoyl-sn-glycerol 3-phosphate => CDP-1,2-ditetradec-7-enoylglycerol + Diphosphate | cytosol | 2.7.7.41 | SEEE0968_RS19465 | -
CDAPPA141: CDP-Diacylglycerol pyrophostatase (n-C14:1) | CDP-1,2-ditetradec-7-enoylglycerol + H2O => CMP + 2 H+ + 1,2-ditetradec-7-enoyl-sn-glycerol 3-phosphate | cytosol | 3.6.1.26 | SEEE0968_RS00580 | -
PGSA141: Phosphatidylglycerol synthase (n-C14:1) | CDP-1,2-ditetradec-7-enoylglycerol + Glycerol 3-phosphate => CMP + H+ + Phosphatidylglycerophosphate (ditetradec-7-enoyl, n-C14:1) | cytosol | 2.7.8.5 | SEEE0968_RS15105 | -
PGPP141: phosphatidylglycerol phosphate phosphatase (n-C14:1) | H2O + Phosphatidylglycerophosphate (ditetradec-7-enoyl, n-C14:1) => Phosphatidylglycerol (ditetradec-7-enoyl, n-C14:1) + phosphate | cytosol | 3.1.3.27 | SEEE0968_RS18550 or SEEE0968_RS13755 | -
PSSA141: Phosphatidylserine syntase (n-C14:1) | CDP-1,2-ditetradec-7-enoylglycerol + L-serine => CMP + H+ + phosphatidylserine (ditetradec-7-enoyl, n-C14:1) | cytosol | 2.7.8.8 | SEEE0968_RS07480 | -
PSD141: Phosphatidylserine decarboxylase (n-C14:1) | H+ + phosphatidylserine (ditetradec-7-enoyl, n-C14:1) => CO2 + phosphatidylethanolamine (ditetradec-7-enoyl, n-C14:1) | cytosol | 4.1.1.65 | SEEE0968_RS21845 | -
LPLIPAL1A141: Lysophospholipase L1 (2-acylglycerophosphotidate, n-C14:1) | 1-tetradec-7-enoyl-sn-glycerol 3-phosphate + H2O => Glycerol 3-phosphate + H+ + tetradecenoate (n-C14:1) | cytosol | 3.1.1.5 | SEEE0968_RS01110 | -
G3PAT160: glycerol-3-phosphate acyltransferase (C16:0) | Glycerol 3-phosphate + Palmitoyl-ACP (n-C16:0ACP) => 1-hexadecanoyl-sn-glycerol 3-phosphate + acyl carrier protein | cytosol | 2.3.1.15 | SEEE0968_RS22415 or (SEEE0968_RS04800 and SEEE0968_RS10955) | -
ACOAAGPAT160: palmitoyl-1-acylglycerol-3-phosphate O-acyltransferase | 1-hexadecanoyl-sn-glycerol 3-phosphate + Palmitoyl-CoA (n-C16:0CoA) => CoA + 1,2-dihexadecanoyl-sn-glycerol 3-phosphate | cytosol | 2.3.1.51 | SEEE0968_RS04970 | -
DASYN160: CDP-diacylglycerol synthetase (n-C16:0) | CTP + H+ + 1,2-dihexadecanoyl-sn-glycerol 3-phosphate => CDP-1,2-dihexadecanoylglycerol + Diphosphate | cytosol | 2.7.7.41 | SEEE0968_RS19465 | -
CDAPPA160: CDP-Diacylglycerol pyrophostatase (n-C16:0) | CDP-1,2-dihexadecanoylglycerol + H2O => CMP + 2 H+ + 1,2-dihexadecanoyl-sn-glycerol 3-phosphate | cytosol | 3.6.1.26 | SEEE0968_RS00580 | -
PGSA160: Phosphatidylglycerol synthase (n-C16:0) | CDP-1,2-dihexadecanoylglycerol + Glycerol 3-phosphate => CMP + H+ + Phosphatidylglycerophosphate (dihexadecanoyl, n-C16:0) | cytosol | 2.7.8.5 | SEEE0968_RS15105 | -
PGPP160: phosphatidylglycerol phosphate phosphatase (n-C16:0) | H2O + Phosphatidylglycerophosphate (dihexadecanoyl, n-C16:0) => Phosphatidylglycerol (dihexadecanoyl, n-C16:0) + phosphate | cytosol | 3.1.3.27 | SEEE0968_RS18550 or SEEE0968_RS13755 | -
PSSA160: Phosphatidylserine syntase (n-C16:0) | CDP-1,2-dihexadecanoylglycerol + L-serine => CMP + H+ + phosphatidylserine (dihexadecanoyl, n-C16:0) | cytosol | 2.7.8.8 | SEEE0968_RS07480 | -
PSD160: Phosphatidylserine decarboxylase (n-C16:0) | H+ + phosphatidylserine (dihexadecanoyl, n-C16:0) => CO2 + phosphatidylethanolamine (dihexadecanoyl, n-C16:0) | cytosol | 4.1.1.65 | SEEE0968_RS21845 | -
AGPAT160: 1-hexadecanoyl-sn-glycerol 3-phosphate O-acyltransferase (n-C16:0) | 1-hexadecanoyl-sn-glycerol 3-phosphate + Palmitoyl-ACP (n-C16:0ACP) => acyl carrier protein + 1,2-dihexadecanoyl-sn-glycerol 3-phosphate | cytosol | 2.3.1.51 | SEEE0968_RS04970 | -
LPLIPAL1A160: Lysophospholipase L1 (2-acylglycerophosphotidate, n-C16:0) | 1-hexadecanoyl-sn-glycerol 3-phosphate + H2O => Glycerol 3-phosphate + H+ + Hexadecanoate (n-C16:0) | cytosol | 3.1.1.5 | SEEE0968_RS01110 | -
G3PAT161: glycerol-3-phosphate acyltransferase (C16:1) | Glycerol 3-phosphate + cis-hexadec-9-enoyl-[acyl-carrier protein] (n-C16:1) => 1-hexadec-9-enoyl-sn-glycerol 3-phosphate + acyl carrier protein | cytosol | 2.3.1.15 | SEEE0968_RS22415 or (SEEE0968_RS10955 and SEEE0968_RS04800) | -
AGPAT161: 1-hexadec-7-enoyl-sn-glycerol 3-phosphate O-acyltransferase (n-C16:1) | 1-hexadec-9-enoyl-sn-glycerol 3-phosphate + cis-hexadec-9-enoyl-[acyl-carrier protein] (n-C16:1) => acyl carrier protein + 1,2-dihexadec-9-enoyl-sn-glycerol 3-phosphate | cytosol | 2.3.1.51 | SEEE0968_RS04970 | -
DASYN161: CDP-diacylglycerol synthetase (n-C16:1) | CTP + H+ + 1,2-dihexadec-9-enoyl-sn-glycerol 3-phosphate => CDP-1,2-dihexadec-9-enoylglycerol + Diphosphate | cytosol | 2.7.7.41 | SEEE0968_RS19465 | -
CDAPPA161: CDP-Diacylglycerol pyrophostatase (n-C16:1) | CDP-1,2-dihexadec-9-enoylglycerol + H2O => CMP + 2 H+ + 1,2-dihexadec-9-enoyl-sn-glycerol 3-phosphate | cytosol | 3.6.1.26 | SEEE0968_RS00580 | -
PGSA161: Phosphatidylglycerol synthase (n-C16:1) | CDP-1,2-dihexadec-9-enoylglycerol + Glycerol 3-phosphate => CMP + H+ + Phosphatidylglycerophosphate (dihexadec-9-enoyl, n-C16:1) | cytosol | 2.7.8.5 | SEEE0968_RS15105 | -
PGPP161: phosphatidylglycerol phosphate phosphatase (n-C16:1) | H2O + Phosphatidylglycerophosphate (dihexadec-9-enoyl, n-C16:1) => Phosphatidylglycerol (dihexadec-9-enoyl, n-C16:1) + phosphate | cytosol | 3.1.3.27 | SEEE0968_RS18550 or SEEE0968_RS13755 | -
PSSA161: Phosphatidylserine syntase (n-C16:1) | CDP-1,2-dihexadec-9-enoylglycerol + L-serine => CMP + H+ + phosphatidylserine (dihexadec-9-enoyl, n-C16:1) | cytosol | 2.7.8.8 | SEEE0968_RS07480 | -
PSD161: Phosphatidylserine decarboxylase (n-C16:1) | H+ + phosphatidylserine (dihexadec-9-enoyl, n-C16:1) => CO2 + phosphatidylethanolamine (dihexadec-9enoyl, n-C16:1) | cytosol | 4.1.1.65 | SEEE0968_RS21845 | -
LPLIPAL1A161: Lysophospholipase L1 (2-acylglycerophosphotidate, n-C16:1) | 1-hexadec-9-enoyl-sn-glycerol 3-phosphate + H2O => Glycerol 3-phosphate + H+ + Hexadecenoate (n-C16:1) | cytosol | 3.1.1.5 | SEEE0968_RS01110 | -
G3PAT180: glycerol-3-phosphate acyltransferase (C18:0) | Glycerol 3-phosphate + Octadecanoyl-ACP (n-C18:0ACP) => 1-octadecanoyl-sn-glycerol 3-phosphate + acyl carrier protein | cytosol | 2.3.1.15 | SEEE0968_RS22415 or (SEEE0968_RS04800 and SEEE0968_RS10955) | -
ACOAAGPAT180: stearoyl-1-acylglycerol-3-phosphate O-acyltransferase | 1-octadecanoyl-sn-glycerol 3-phosphate + Stearoyl-CoA (n-C18:0CoA) => CoA + 1,2-dioctadecanoyl-sn-glycerol 3-phosphate | cytosol | 2.3.1.51 | SEEE0968_RS04970 | -
DASYN180: CDP-diacylglycerol synthetase (n-C18:0) | CTP + H+ + 1,2-dioctadecanoyl-sn-glycerol 3-phosphate => CDP-1,2-dioctadecanoylglycerol + Diphosphate | cytosol | 2.7.7.41 | SEEE0968_RS19465 | -
CDAPPA180: CDP-Diacylglycerol pyrophostatase (n-C18:0) | CDP-1,2-dioctadecanoylglycerol + H2O => CMP + 2 H+ + 1,2-dioctadecanoyl-sn-glycerol 3-phosphate | cytosol | 3.6.1.26 | SEEE0968_RS00580 | -
PGSA180: Phosphatidylglycerol synthase (n-C18:0) | CDP-1,2-dioctadecanoylglycerol + Glycerol 3-phosphate => CMP + H+ + Phosphatidylglycerophosphate (dioctadecanoyl, n-C18:0) | cytosol | 2.7.8.5 | SEEE0968_RS15105 | -
PGPP180: phosphatidylglycerol phosphate phosphatase (n-C18:0) | H2O + Phosphatidylglycerophosphate (dioctadecanoyl, n-C18:0) => Phosphatidylglycerol (dioctadecanoyl, n-C18:0) + phosphate | cytosol | 3.1.3.27 | SEEE0968_RS18550 or SEEE0968_RS13755 | -
PSSA180: Phosphatidylserine syntase (n-C18:0) | CDP-1,2-dioctadecanoylglycerol + L-serine => CMP + H+ + phosphatidylserine (dioctadecanoyl, n-C18:0) | cytosol | 2.7.8.8 | SEEE0968_RS07480 | -
PSD180: Phosphatidylserine decarboxylase (n-C18:0) | H+ + phosphatidylserine (dioctadecanoyl, n-C18:0) => CO2 + phosphatidylethanolamine (dioctadecanoyl, n-C18:0) | cytosol | 4.1.1.65 | SEEE0968_RS21845 | -
AGPAT180: 1-octadecanoyl-sn-glycerol 3-phosphate O-acyltransferase (n-C18:0) | 1-octadecanoyl-sn-glycerol 3-phosphate + Octadecanoyl-ACP (n-C18:0ACP) => acyl carrier protein + 1,2-dioctadecanoyl-sn-glycerol 3-phosphate | cytosol | 2.3.1.51 | SEEE0968_RS04970 | -
LPLIPAL1A180: Lysophospholipase L1 (2-acylglycerophosphotidate, n-C18:0) | 1-octadecanoyl-sn-glycerol 3-phosphate + H2O => Glycerol 3-phosphate + H+ + octadecanoate (n-C18:0) | cytosol | 3.1.1.5 | SEEE0968_RS01110 | -
G3PAT181: glycerol-3-phosphate acyltransferase (C18:1) | Glycerol 3-phosphate + cis-octadec-11-enoyl-[acyl-carrier protein] (n-C18:1) => 1-octadec-11-enoyl-sn-glycerol 3-phosphate + acyl carrier protein | cytosol | 2.3.1.15 | SEEE0968_RS22415 or (SEEE0968_RS10955 and SEEE0968_RS04800) | -
AGPAT181: 1-octadec-7-enoyl-sn-glycerol 3-phosphate O-acyltransferase (n-C18:1) | 1-octadec-11-enoyl-sn-glycerol 3-phosphate + cis-octadec-11-enoyl-[acyl-carrier protein] (n-C18:1) => acyl carrier protein + 1,2-dioctadec-11-enoyl-sn-glycerol 3-phosphate | cytosol | 2.3.1.51 | SEEE0968_RS04970 | -
DASYN181: CDP-diacylglycerol synthetase (n-C18:1) | CTP + H+ + 1,2-dioctadec-11-enoyl-sn-glycerol 3-phosphate => CDP-1,2-dioctadec-11-enoylglycerol + Diphosphate | cytosol | 2.7.7.41 | SEEE0968_RS19465 | -
CDAPPA181: CDP-Diacylglycerol pyrophostatase (n-C18:1) | CDP-1,2-dioctadec-11-enoylglycerol + H2O => CMP + 2 H+ + 1,2-dioctadec-11-enoyl-sn-glycerol 3-phosphate | cytosol | 3.6.1.26 | SEEE0968_RS00580 | -
PGSA181: Phosphatidylglycerol synthase (n-C18:1) | CDP-1,2-dioctadec-11-enoylglycerol + Glycerol 3-phosphate => CMP + H+ + Phosphatidylglycerophosphate (dioctadec-11-enoyl, n-C18:1) | cytosol | 2.7.8.5 | SEEE0968_RS15105 | -
PGPP181: phosphatidylglycerol phosphate phosphatase (n-C18:1) | H2O + Phosphatidylglycerophosphate (dioctadec-11-enoyl, n-C18:1) => Phosphatidylglycerol (dioctadec-11-enoyl, n-C18:1) + phosphate | cytosol | 3.1.3.27 | SEEE0968_RS18550 or SEEE0968_RS13755 | -
PSSA181: Phosphatidylserine syntase (n-C18:1) | CDP-1,2-dioctadec-11-enoylglycerol + L-serine => CMP + H+ + phosphatidylserine (dioctadec-11-enoyl, n-C18:1) | cytosol | 2.7.8.8 | SEEE0968_RS07480 | -
PSD181: Phosphatidylserine decarboxylase (n-C18:1) | H+ + phosphatidylserine (dioctadec-11-enoyl, n-C18:1) => CO2 + phosphatidylethanolamine (dioctadec-11-enoyl, n-C18:1) | cytosol | 4.1.1.65 | SEEE0968_RS21845 | -
LPLIPAL1A181: Lysophospholipase L1 (2-acylglycerophosphotidate, n-C18:1) | 1-octadec-11-enoyl-sn-glycerol 3-phosphate + H2O => Glycerol 3-phosphate + H+ + octadecenoate (n-C18:1) | cytosol | 3.1.1.5 | SEEE0968_RS01110 | -
G3PATAI15: anteisopentadecanoyl-glycerol-3-phosphate O-acyltransferase | fa4coa,Anteiso-C15:0 CoA Anteisopentadecanoyl-CoA + Glycerol 3-phosphate + H+ => 1-anteisopentadecanoyl-sn-glycerol 3-phosphate (12-methyl-tetradecanoyl, anteiso-C15) + CoA | cytosol | 2.3.1.15 | SEEE0968_RS22415 or (SEEE0968_RS10955 and SEEE0968_RS04800) | -
ACOAAGPATAI15: anteisopentadecanoyl-1-acylglycerol-3-phosphate O-acyltransferase | 1-anteisopentadecanoyl-sn-glycerol 3-phosphate (12-methyl-tetradecanoyl, anteiso-C15) + fa4coa,Anteiso-C15:0 CoA Anteisopentadecanoyl-CoA => CoA + H+ + 1,2-dianteisopentadecanoyl-sn-glycerol 3-phosphate (12-methyl-tetradecanoyl, anteiso-C15) | cytosol | 2.3.1.51 | SEEE0968_RS04970 | -
DASYNAI15: anteisopentadecanoyl-phosphatidate cytidylyltransferase | CTP + H+ + 1,2-dianteisopentadecanoyl-sn-glycerol 3-phosphate (12-methyl-tetradecanoyl, anteiso-C15) => CDP-1,2-dianteisopentadecanoylglycerol (12-methyl-tetradecanoyl, anteiso-C15) + Diphosphate | cytosol | 2.7.7.41 | SEEE0968_RS19465 | -
PGSAAI15: anteisopentadecanoyl-CDPdiacylglycerolsn-glycerol-3-phosphate 3-phosphatidyltransferase | CDP-1,2-dianteisopentadecanoylglycerol (12-methyl-tetradecanoyl, anteiso-C15) + Glycerol 3-phosphate => CMP + H+ + Phosphatidylglycerophosphate (12-methyl-tetradecanoyl, anteiso-C15) | cytosol | 2.7.8.5 | SEEE0968_RS15105 | -
PGPPAI15: anteisopentadecanoyl-Phosphatidylglycerophosphate phosphohydrolase | H2O + Phosphatidylglycerophosphate (12-methyl-tetradecanoyl, anteiso-C15) => Phosphatidylglycerol (12-methyl-tetradecanoyl, anteiso-C15) + phosphate | cytosol | 3.1.3.27 | SEEE0968_RS18550 or SEEE0968_RS13755 | -
PSSAAI15: anteisopentadecanoyl-CDPdiacylglycerol-serine O-phosphatidyltransferase | CDP-1,2-dianteisopentadecanoylglycerol (12-methyl-tetradecanoyl, anteiso-C15) + L-serine => CMP + H+ + Phosphatidylserine (12-methyl-tetradecanoyl, anteiso-C15) | cytosol | 2.7.8.8 | SEEE0968_RS07480 | -
PSDAI15: anteisopentadecanoyl-phosphatidylserine decarboxylase | H+ + Phosphatidylserine (12-methyl-tetradecanoyl, anteiso-C15) => CO2 + Phosphatidylethanolamine (12-methyl-tetradecanoyl, anteiso-C15) | cytosol | 4.1.1.65 | SEEE0968_RS21845 | -
G3PATAI17: anteisoheptadecanoyl-glycerol-3-phosphate O-acyltransferase | fa12coa,Anteiso-C17:0 CoA Anteisoheptadecanoyl-CoA + Glycerol 3-phosphate => 1-anteisoheptadecanoyl-sn-glycerol 3-phosphate (14-methyl-hexadecanoyl, anteiso-C17) + CoA | cytosol | 2.3.1.15 | SEEE0968_RS22415 or (SEEE0968_RS10955 and SEEE0968_RS04800) | -
ACOAAGPATAI17: anteisoheptadecanoyl-1-acylglycerol-3-phosphate O-acyltransferase | 1-anteisoheptadecanoyl-sn-glycerol 3-phosphate (14-methyl-hexadecanoyl, anteiso-C17) + fa12coa,Anteiso-C17:0 CoA Anteisoheptadecanoyl-CoA => CoA + 1,2-dianteisoheptadecanoyl-sn-glycerol 3-phosphate (14-methyl-hexadecanoyl, anteiso-C17) | cytosol | 2.3.1.51 | SEEE0968_RS04970 | -
DASYNAI17: anteisoheptadecanoyl-phosphatidate cytidylyltransferase | CTP + H+ + 1,2-dianteisoheptadecanoyl-sn-glycerol 3-phosphate (14-methyl-hexadecanoyl, anteiso-C17) => CDP-1,2-dianteisoheptadecanoylglycerol (14-methyl-hexadecanoyl, anteiso-C17) + Diphosphate | cytosol | 2.7.7.41 | SEEE0968_RS19465 | -